blankName (saracardoso/Metabolic_Models): Drug metabolism (part 1 of 4)
Organism: Homo sapiens
572 reactions and 55 genes.

1. uptake of 1-OH-midazolam-glucuronide into hepatocytes
   1'-OH-midazolam-glucuronide [extracellular] => 1'-OH-midazolam-glucuronide [cytosol]
   Evidence: PMID 17498391 Closed in the default model.

2. beta oxidation of 3-S-hydroxy-pravastatin-CoA to tatranor-CoA derivative in hepatocytes, mitochondria, EC 1.3.99.-, 4.2.1.17, 1.1.1.211, 2.3.1.16
   2 CoA + 2 FAD + 2 H2O + 2 NAD+ + 3'-S-hydroxy-pravastatin-CoA => 2 acetyl-CoA + 2 FADH2 + 2 H+ + 2 NADH + O2 + 3'-S-hydroxy-pravastatin-tetranor-CoA  (mitochondria)
   Genes: ACADVL or HADHA or HADHB
   Evidence: PMID 1680649

3. 3HPVSTETCOAitm
   3'-S-hydroxy-pravastatin-tetranor-CoA [mitochondria] <=> 3'-S-hydroxy-pravastatin-tetranor-CoA [cytosol]

4. 3HPVSTETCOAitx
   3'-S-hydroxy-pravastatin-tetranor-CoA [peroxisome] <=> 3'-S-hydroxy-pravastatin-tetranor-CoA [cytosol]

5. 3HPVSTEThc
   H2O + 3'-S-hydroxy-pravastatin-tetranor-CoA => CoA + H+ + 3'-S-hydroxy-pravastatin-tetranor  (cytosol)

6. efflux of 3-S-hydroxy-pravastatin-tetranor into bile
   ATP [cytosol] + H2O [cytosol] + 3'-S-hydroxy-pravastatin-tetranor [cytosol] => ADP [cytosol] + H+ [cytosol] + Pi [cytosol] + 3'-S-hydroxy-pravastatin-tetranor [extracellular]
   Genes: ABCC2 or ABCB11 or ABCG2
   Evidence: PMID 16714062, 17177112 Closed in the default model.

7. exit of 3-S-hydroxy-pravastatin-tetranor into hepatic vein
   3'-S-hydroxy-pravastatin-tetranor [cytosol] <=> 3'-S-hydroxy-pravastatin-tetranor [extracellular]
   Evidence: PMID 1680649, 11192473, 9804052, 16714062, 18563955

8. formation of 3-methoxy-acetaminophen in hepatocytes
   SAM + 3-hydroxy-acetaminophen => H+ + SAH + 3-methoxy-acetaminophen  (cytosol)
   Evidence: PMID 6705983, 3936286, 12418493 Closed in the default model.

9. sulphation of 3-methoxy-acetaminophen in hepatocytes
   PAPS + SAH + 3-methoxy-acetaminophen => PAP + SAM + sulphate-conjugate-3-methoxy-acetaminophen  (cytosol)
   Evidence: PMID 1026559, 11215692 Closed in the default model.

10. efflux of sulphate-conjugate-3-methoxy-acetaminophen into hepatic vein
   ATP [cytosol] + H2O [cytosol] + sulphate-conjugate-3-methoxy-acetaminophen [cytosol] => ADP [cytosol] + H+ [cytosol] + Pi [cytosol] + sulphate-conjugate-3-methoxy-acetaminophen [extracellular]
   Evidence: PMID 1026559, 11215692 Closed in the default model.

11. 3MEACMPitr
   3-methoxy-acetaminophen [cytosol] => 3-methoxy-acetaminophen [endoplasmic reticulum] Closed in the default model.

12. glucuronidation of 3-methoxy-acetaminophen in hepatocytes, EC 2.4.1.17
   SAH + UDP-glucuronate + 3-methoxy-acetaminophen => SAM + UDP + glucuronide-conjugate of 3-methoxy-acetaminophen  (endoplasmic reticulum)
   Genes: UGT1A6 or UGT1A9 or UGT1A1
   Evidence: PMID 1026559, 11215692 Closed in the default model.

13. efflux of 3-OH-acetaminophen into hepatic vein
   ATP [cytosol] + H2O [cytosol] + 3-hydroxy-acetaminophen [cytosol] => ADP [cytosol] + H+ [cytosol] + Pi [cytosol] + 3-hydroxy-acetaminophen [extracellular]
   Evidence: PMID 1026559, 11215692 Closed in the default model.

14. oxidation of 3-alpha-iso-pravastatin to 5,6-epoxy-3-alpha-iso-pravastatin in hepatocytes, EC 1.14.13.-
   H+ + NADPH + O2 + 3-alpha-iso-pravastatin => H2O + NADP+ + 5,6-epoxy-3-alpha-iso-pravastatin  (endoplasmic reticulum)
   Genes: CYP3A4
   Evidence: PMID 9929499, 1680649, 9804052, 11192474 Closed in the default model.

15. 56EPPVSitr
   5,6-epoxy-3-alpha-iso-pravastatin [endoplasmic reticulum] => 5,6-epoxy-3-alpha-iso-pravastatin [cytosol] Closed in the default model.

16. efflux of 5,6-epoxy-3-alpha-iso-pravastatin into bile
   ATP [cytosol] + H2O [cytosol] + 5,6-epoxy-3-alpha-iso-pravastatin [cytosol] => ADP [cytosol] + H+ [cytosol] + Pi [cytosol] + 5,6-epoxy-3-alpha-iso-pravastatin [extracellular]
   Genes: ABCC2 or ABCB11 or ABCG2
   Evidence: PMID 16714062, 17177112 Closed in the default model.

17. exit of 5,6-epoxy-3-alpha-iso-pravastatin into hepatic vein
   5,6-epoxy-3-alpha-iso-pravastatin [cytosol] => 5,6-epoxy-3-alpha-iso-pravastatin [extracellular]
   Evidence: PMID 1680649, 11192473, 9804052, 16714062, 18563955 Closed in the default model.

18. exit of 5-hydroxy-fluvastatin-glucuronide into hepatic vein for excretion in urine
   5-hydroxy-fluvastatin-glucuronide [cytosol] => 5-hydroxy-fluvastatin-glucuronide [extracellular]
   Evidence: PMID 8104114, 11368292 Closed in the default model.

19. conversion of 6-beta-carboxy simvastatin lactone to acid form, EC 3.1.1.2
   H2O + 6'-beta-carboxy-simvastatin-lactone form => H+ + 6'-beta-carboxy-simvastatin-acid form  (cytosol)
   Genes: PON3
   Evidence: PMID 1976071, 9321523

20. efflux of 6-beta-carboxy-simvastatin-acid form into bile
   ATP [cytosol] + H2O [cytosol] + 6'-beta-carboxy-simvastatin-acid form [cytosol] => ADP [cytosol] + H+ [cytosol] + Pi [cytosol] + 6'-beta-carboxy-simvastatin-acid form [extracellular]

21. uptake of 6-beta-hydroxy-lovastatin by hepatocytes
   6'-beta-hydroxy-lovastatin lactone form [extracellular] <=> 6'-beta-hydroxy-lovastatin lactone form [cytosol]
   Evidence: PMID 16714062, 19785645

22. conversion of lactone form of 6-beta-hydroxy-lovastatin to acid form, EC 3.1.1.2
   H2O + 6'-beta-hydroxy-lovastatin lactone form => H+ + 6'-beta-hydroxy-lovastatin-acid form  (cytosol)
   Genes: PON3
   Evidence: PMID 7905377 Closed in the default model.

23. acid catalyzed rearrangement of 6-beta-hydroxy-lovastatin-acid form
   6'-beta-hydroxy-lovastatin-acid form => 3'-hydroxy-iso-delta-4',5'-hydroxy acid form of lovastatin  (cytosol)
   Evidence: PMID 7905377

24. release of 3-hydroxy-iso-delta-4,5-hydroxy acid form of lovastatin into bile
   ATP [cytosol] + H2O [cytosol] + 3'-hydroxy-iso-delta-4',5'-hydroxy acid form of lovastatin [cytosol] => ADP [cytosol] + H+ [cytosol] + Pi [cytosol] + 3'-hydroxy-iso-delta-4',5'-hydroxy acid form of lovastatin [extracellular]
   Genes: ABCB1

25. 6HLVSTACIDitr
   6'-beta-hydroxy-lovastatin-acid form [endoplasmic reticulum] <=> 6'-beta-hydroxy-lovastatin-acid form [cytosol]

26. 6HLVSTitr
   6'-beta-hydroxy-lovastatin lactone form [endoplasmic reticulum] <=> 6'-beta-hydroxy-lovastatin lactone form [cytosol]

27. conversion of 6-beta-hydroxy-methyl simvastatin lactone to acid form, EC 3.1.1.2
   H2O + 6'-beta-hydroxy-methyl-simvastatin-lactone form => H+ + 6'-beta-hydroxy-methyl-simvastatin-acid form  (cytosol)
   Genes: PON3
   Evidence: PMID 1976071, 9321523

28. efflux of 6-beta-hydroxy-methyl-simvastatin-acid into bile
   ATP [cytosol] + H2O [cytosol] + 6'-beta-hydroxy-methyl-simvastatin-acid form [cytosol] => ADP [cytosol] + H+ [cytosol] + Pi [cytosol] + 6'-beta-hydroxy-methyl-simvastatin-acid form [extracellular]

29. uptake of 6-exomethylene-lovastatin by hepatocytes
   6'-exomethylene-lovastatin lactone form [extracellular] <=> 6'-exomethylene-lovastatin lactone form [cytosol]
   Evidence: PMID 16714062, 19785645

30. conversion of lactone form of 6-exomethylene-lovastatin to acid form, EC 3.1.1.2
   H2O + 6'-exomethylene-lovastatin lactone form => H+ + 6'-exomethylene-lovastatin-acid form  (cytosol)
   Genes: PON3
   Evidence: PMID 9929499, 15772423, 1929403 Closed in the default model.

31. release of 6-exomethylene-lovastatin-acid form into bile
   ATP [cytosol] + H2O [cytosol] + 6'-exomethylene-lovastatin-acid form [cytosol] => ADP [cytosol] + H+ [cytosol] + Pi [cytosol] + 6'-exomethylene-lovastatin-acid form [extracellular]
   Genes: ABCB1

32. 6MELVACIDitr
   6'-exomethylene-lovastatin-acid form [endoplasmic reticulum] <=> 6'-exomethylene-lovastatin-acid form [cytosol]

33. 6MELVSTitr
   6'-exomethylene-lovastatin lactone form [endoplasmic reticulum] <=> 6'-exomethylene-lovastatin lactone form [cytosol]

34. exit of 6-hydroxy-fluvastatin-glucuronide into hepatic vein for excretion in urine
   6-hydroxy-fluvastatin-glucuronide [cytosol] => 6-hydroxy-fluvastatin-glucuronide [extracellular]
   Evidence: PMID 8104114, 11368292 Closed in the default model.

35. efflux of 6-hydroxy-fluvastatin into bile for excretion into faeces
   ATP [cytosol] + H2O [cytosol] + 6-hydroxy-fluvastatin [cytosol] => ADP [cytosol] + H+ [cytosol] + Pi [cytosol] + 6-hydroxy-fluvastatin [extracellular] Closed in the default model.

36. oxidation of 3-alpha-iso-pravastatin to 7-hydroxy-3-alpha-iso-pravastatin in hepatocytes, EC 1.14.13.-
   H+ + NADPH + O2 + 3-alpha-iso-pravastatin => H2O + NADP+ + 7-hydroxy-3-alpha-iso-pravastatin  (endoplasmic reticulum)
   Genes: CYP3A4
   Evidence: PMID 9929499, 1680649, 9804052, 11192474 Closed in the default model.

37. 7HPVSitr
   7-hydroxy-3-alpha-iso-pravastatin [endoplasmic reticulum] => 7-hydroxy-3-alpha-iso-pravastatin [cytosol] Closed in the default model.

38. efflux of 7-hydroxy-3-alpha-iso-pravastatin into bile
   ATP [cytosol] + H2O [cytosol] + 7-hydroxy-3-alpha-iso-pravastatin [cytosol] => ADP [cytosol] + H+ [cytosol] + Pi [cytosol] + 7-hydroxy-3-alpha-iso-pravastatin [extracellular]
   Genes: ABCC2 or ABCB11 or ABCG2
   Evidence: PMID 16714062, 17177112 Closed in the default model.

39. exit of 7-hydroxy-3-alpha-iso-pravastatin into hepatic vein
   7-hydroxy-3-alpha-iso-pravastatin [cytosol] => 7-hydroxy-3-alpha-iso-pravastatin [extracellular]
   Evidence: PMID 1680649, 11192473, 9804052, 16714062, 18563955 Closed in the default model.

40. uptake of allopurinol by the enterocytes
   H+ [extracellular] + allopurinol [extracellular] => H+ [cytosol] + allopurinol [cytosol]
   Genes: SLC28A3
   Evidence: PMID 17655371 Closed in the default model.

41. oxidation of allopurinol to oxypurinol in hepatocytes, EC 1.17.3.2, 1.2.3.1
   H2O + O2 + allopurinol => H2O2 + oxypurinol  (cytosol)
   Genes: AOX1 or XDH
   Evidence: PMID 17655371

42. conjugation of oxypurinol to oxypurinol-1-riboside
   oxypurinol + udp-ribose => H+ + UDP + oxypurinol-1-riboside  (cytosol)
   Evidence: PMID 17655371 Closed in the default model.

43. release of oxypurinol-1-riboside into hepatic vein
   oxypurinol-1-riboside [cytosol] => oxypurinol-1-riboside [extracellular]
   Evidence: PMID 17655371 Closed in the default model.

44. conjugation of oxypurinol to oxypurinol-7-riboside
   oxypurinol + udp-ribose => H+ + UDP + oxypurinol-7-riboside  (cytosol)
   Evidence: PMID 17655371 Closed in the default model.

45. release of oxypurinol-7-riboside into hepatic vein
   oxypurinol-7-riboside [cytosol] => oxypurinol-7-riboside [extracellular]
   Evidence: PMID 17655371 Closed in the default model.

46. release of oxypurinol into portal blood
   H+ [cytosol] + oxypurinol [cytosol] <=> H+ [extracellular] + oxypurinol [extracellular]
   Evidence: PMID 17655371

47. uptake of oxypurinol by hepatocytes
   oxypurinol [extracellular] => oxypurinol [cytosol]
   Genes: SLC22A7
   Evidence: PMID 17655371 Closed in the default model.

48. uptake of allopurinol by the hepatocytes
   allopurinol [extracellular] <=> allopurinol [cytosol]
   Genes: SLC22A7
   Evidence: PMID 17655371

49. uptake of allopurinol by the enterocytes
   Na+ [extracellular] + allopurinol [extracellular] => Na+ [cytosol] + allopurinol [cytosol]
   Genes: SLC28A2 or SLC28A1 or SLC28A3
   Evidence: PMID 14625347, 17722647 Closed in the default model.

50. efflux of AM1Ac-cyclosporine into hepatic vein
   AM1Ac (cyclosporine) [cytosol] => AM1Ac (cyclosporine) [extracellular]
   Evidence: PMID 1788988, 8361996, 8595701, 3276417 Closed in the default model.

51. efflux of AM1c-glucuronide into bile
   ATP [cytosol] + H2O [cytosol] + AM1c-glucuronide (cyclosporine) [cytosol] => ADP [cytosol] + H+ [cytosol] + Pi [cytosol] + AM1c-glucuronide (cyclosporine) [extracellular]
   Evidence: PMID 8361996, 8595701, 3276417, 1788988 Closed in the default model.

52. release of S-carboxy ibuprofen glucuronide into hepatic vein
   S-carboxy ibuprofen glucuronide [cytosol] => S-carboxy ibuprofen glucuronide [extracellular]
   Evidence: PMID 9515184 Closed in the default model.

53. de-lactonization of cerivastatin-M31 to cerivastatin-M23 in hepatocytes
   H+ + H2O + SAH + cerivastatin-M31 => SAM + cerivastatin-M23  (cytosol)
   Evidence: PMID 9172950, 11950779, 15801541 Closed in the default model.

54. efflux of cerivastatin-M23 into bile
   ATP [cytosol] + H2O [cytosol] + cerivastatin-M23 [cytosol] => ADP [cytosol] + H+ [cytosol] + Pi [cytosol] + cerivastatin-M23 [extracellular]
   Genes: ABCG2

55. exit of cerivastatin-M23 into hepatic vein
   cerivastatin-M23 [cytosol] <=> cerivastatin-M23 [extracellular]
   Evidence: PMID 10976657

56. exit of deoxy-fluvastatin-dinor into hepatic vein for excretion in urine
   deoxy-fluvastatin-dinor [cytosol] <=> deoxy-fluvastatin-dinor [extracellular]
   Evidence: PMID 8104114, 11368292

57. efflux of N-desisopropyl-fluvastatin into bile for excretion into faeces
   ATP [cytosol] + H2O [cytosol] + N-desisopropyl-fluvastatin [cytosol] => ADP [cytosol] + H+ [cytosol] + Pi [cytosol] + N-desisopropyl-fluvastatin [extracellular] Closed in the default model.

58. efflux of 31-O-Desmethyl,19-Hydroxy,37, 39-Epoxy-tacrolimus into bile
   ATP [cytosol] + H2O [cytosol] + 31-O-Desmethyl,19-Hydroxy,37, 39-Epoxy-tacrolimus [cytosol] => ADP [cytosol] + H+ [cytosol] + Pi [cytosol] + 31-O-Desmethyl,19-Hydroxy,37, 39-Epoxy-tacrolimus [extracellular]
   Evidence: PMID 10348790, 17965516, 12190331, 7534100 Closed in the default model.

59. exit of 31-O-Desmethyl,19-Hydroxy,37, 39-Epoxy-tacrolimus into hepatic vein
   31-O-Desmethyl,19-Hydroxy,37, 39-Epoxy-tacrolimus [cytosol] => 31-O-Desmethyl,19-Hydroxy,37, 39-Epoxy-tacrolimus [extracellular]
   Evidence: PMID 10348790, 17965516, 12190331, 7534100 Closed in the default model.

60. exit of des-isopropyl-dihydro-fluvastatin-tetranor-glucuronide into hepatic vein for excretion in urine
   des-isopropyl-dihydro-fluvastatin-tetranor-glucuronide [cytosol] => des-isopropyl-dihydro-fluvastatin-tetranor-glucuronide [extracellular]
   Evidence: PMID 8104114, 11368292 Closed in the default model.

61. exit of des-isopropyl-dihydro-fluvastatin-tetranor into hepatic vein for excretion in urine
   des-isopropyl-dihydro-fluvastatin-tetranor [cytosol] => des-isopropyl-dihydro-fluvastatin-tetranor [extracellular]
   Evidence: PMID 8104114, 11368292 Closed in the default model.

62. efflux of glucuronide-conjugate of 3-methoxy-acetaminophen into hepatic vein
   ATP [cytosol] + H2O [cytosol] + glucuronide-conjugate of 3-methoxy-acetaminophen [cytosol] => ADP [cytosol] + H+ [cytosol] + Pi [cytosol] + glucuronide-conjugate of 3-methoxy-acetaminophen [extracellular]
   Evidence: PMID 1026559, 11215692 Closed in the default model.

63. efflux of glucuronide-thiomethyl-acetaminophen conjugate into hepatic vein
   ATP [cytosol] + H2O [cytosol] + glucuronide-thiomethyl-acetaminophen conjugate [cytosol] => ADP [cytosol] + H+ [cytosol] + Pi [cytosol] + glucuronide-thiomethyl-acetaminophen conjugate [extracellular]
   Evidence: PMID 1026559, 11215692 Closed in the default model.

64. uptake of ibuprofen-R into hepatocytes
   urate [cytosol] + ibuprofen-R [extracellular] <=> urate [extracellular] + ibuprofen-R [cytosol]
   Evidence: PMID 9918568, 21389119, 10462545, 18309312, 12883891

65. thioesterification of ibuprofen_R in hepatocytes, EC 6.2.1.3
   ATP + CoA + ibuprofen-R => AMP + PPi + ibuprofen-CoA-R form  (cytosol)
   Genes: ACSL1
   Evidence: PMID 10725307, 1859831, 8381432, 18988084

66. chiral conversion of R to S form of iburpofen in hepatocytes, EC 5.1.99.4
   ibuprofen-CoA-R form <=> ibuprofen-CoA-S form  (cytosol)
   Genes: AMACR
   Evidence: PMID 8381432, 19949916

67. hydrolysis of ibuprofen-CoA in hepatocytes, EC 3.1.2.2, 3.1.2.27, 3.1.2.-
   H2O + ibuprofen-CoA-S form => CoA + H+ + ibuprofen-S  (cytosol)
   Genes: ACOT8 or ACOT2 or ACOT11 or ACOT4
   Evidence: PMID 9299485

68. biliary excretion of ibuprofen from hepatocytes
   ATP [cytosol] + H2O [cytosol] + ibuprofen-S [cytosol] => ADP [cytosol] + H+ [cytosol] + Pi [cytosol] + ibuprofen-S [extracellular]
   Evidence: PMID 20032540 Closed in the default model.

69. uptake of ibuprofen-S into hepatocytes
   urate [cytosol] + ibuprofen-S [extracellular] => urate [extracellular] + ibuprofen-S [cytosol]
   Evidence: PMID 9918568, 21389119, 10462545, 18309312, 12883891 Closed in the default model.

70. passive diffusion of ibuprofen_S
   ibuprofen-S [extracellular] <=> ibuprofen-S [cytosol]
   Evidence: PMID 20726987

71. IBUP_Sitr
   ibuprofen-S [cytosol] => ibuprofen-S [endoplasmic reticulum] Closed in the default model.

72. glucuronidation of ibuprofen in hepatocytes, EC 2.4.1.17
   UDP-glucuronate + ibuprofen-S => UDP + ibuprofen acyl glucuronide  (endoplasmic reticulum)
   Genes: UGT2B7 or UGT1A9 or UGT1A3
   Evidence: PMID 21862693, 11154740, 10836148, 20926620 Closed in the default model.

73. IBUPGLUCitr
   ibuprofen acyl glucuronide [endoplasmic reticulum] => ibuprofen acyl glucuronide [cytosol] Closed in the default model.

74. release of iboprofen acyl glucuronides into the portal blood
   ATP [cytosol] + H2O [cytosol] + ibuprofen acyl glucuronide [cytosol] => ADP [cytosol] + H+ [cytosol] + Pi [cytosol] + ibuprofen acyl glucuronide [extracellular]
   Evidence: PMID 19889793 Closed in the default model.

75. uptake of ibuprofen acyl glucuronide into hepatocytes
   ibuprofen acyl glucuronide [extracellular] => ibuprofen acyl glucuronide [cytosol] Closed in the default model.

76. oxidation of S-ibuprofen to 1-hydroxy ibuprofen, EC 1.14.13.-
   H+ + NADPH + O2 + ibuprofen-S => H2O + NADP+ + 1-hydroxy S-ibuprofen  (endoplasmic reticulum)
   Genes: CYP2C9
   Evidence: PMID 12296989 Closed in the default model.

77. glucuronidation of 1-hydroxy ibuprofen, EC 2.4.1.17
   UDP-glucuronate + 1-hydroxy S-ibuprofen => UDP + 1-hydroxy S-ibuprofen-glucuronide  (endoplasmic reticulum)
   Genes: UGT2B7 or UGT1A9 or UGT1A3
   Evidence: PMID 9515184 Closed in the default model.

78. 1HIBUPGLUitr
   1-hydroxy S-ibuprofen-glucuronide [endoplasmic reticulum] => 1-hydroxy S-ibuprofen-glucuronide [cytosol] Closed in the default model.

79. release of 1-hydroxy S-ibuprofen-glucuronide into hepatic vein
   1-hydroxy S-ibuprofen-glucuronide [cytosol] => 1-hydroxy S-ibuprofen-glucuronide [extracellular]
   Evidence: PMID 9515184 Closed in the default model.

80. 1HIBUP_Sitr
   1-hydroxy S-ibuprofen [endoplasmic reticulum] => 1-hydroxy S-ibuprofen [cytosol] Closed in the default model.

81. release of 1-hydroxy-ibuprofen into hepatic vein
   1-hydroxy S-ibuprofen [cytosol] => 1-hydroxy S-ibuprofen [extracellular]
   Evidence: PMID 9515184 Closed in the default model.

82. oxidation of S-ibuprofen to 2-hydroxy-ibuprofen in heaptocytes, EC 1.14.13.-, 1.14.14.1
   H+ + NADPH + O2 + ibuprofen-S => H2O + NADP+ + 2-hydroxy-S-ibuprofen  (endoplasmic reticulum)
   Genes: CYP2C9 or CYP2C8 or CYP3A4 or CYP2C19
   Evidence: PMID 9296349, 12296989, 18787056 Closed in the default model.

83. glucuronidation of S-2-hydroxy ibuprofen, EC 2.4.1.17
   UDP-glucuronate + 2-hydroxy-S-ibuprofen => UDP + 2-hydroxy S-ibuprofen-glucuronide  (endoplasmic reticulum)
   Genes: UGT2B7 or UGT1A9 or UGT1A3
   Evidence: PMID 9515184 Closed in the default model.

84. 2HIBUPGLUC_Sitr
   2-hydroxy S-ibuprofen-glucuronide [endoplasmic reticulum] => 2-hydroxy S-ibuprofen-glucuronide [cytosol] Closed in the default model.

85. release of 2-hydroxy S-ibuprofen-glucuronide into hepatic vein
   2-hydroxy S-ibuprofen-glucuronide [cytosol] => 2-hydroxy S-ibuprofen-glucuronide [extracellular]
   Evidence: PMID 9515184 Closed in the default model.

86. 2HIBUP_Sitr
   2-hydroxy-S-ibuprofen [endoplasmic reticulum] => 2-hydroxy-S-ibuprofen [cytosol] Closed in the default model.

87. release of S-2-hydroxy-ibuprofen into hepatic vein
   2-hydroxy-S-ibuprofen [cytosol] => 2-hydroxy-S-ibuprofen [extracellular]
   Evidence: PMID 9515184 Closed in the default model.

88. oxidation of S-ibuprofen to 3-hydroxy-ibuprofen in heaptocytes, EC 1.14.13.-, 1.14.14.1
   H+ + NADPH + O2 + ibuprofen-S => H2O + NADP+ + 3-hydroxy S-ibuprofen  (endoplasmic reticulum)
   Genes: CYP2C9 or CYP2C8 or CYP3A4 or CYP2C19
   Evidence: PMID 9296349, 18787056 Closed in the default model.

89. glucuronidation of S-3-hydroxy ibuprofen, EC 2.4.1.17
   UDP-glucuronate + 3-hydroxy S-ibuprofen => UDP + 3-hydroxy S-ibuprofen-glucuronide  (endoplasmic reticulum)
   Genes: UGT2B7 or UGT1A9 or UGT1A3
   Evidence: PMID 9515184 Closed in the default model.

90. 3HIBUPGLUC_Sitr
   3-hydroxy S-ibuprofen-glucuronide [endoplasmic reticulum] => 3-hydroxy S-ibuprofen-glucuronide [cytosol] Closed in the default model.

91. release of 3-hydroxy S-ibuprofen-glucuronide into hepatic vein
   3-hydroxy S-ibuprofen-glucuronide [cytosol] => 3-hydroxy S-ibuprofen-glucuronide [extracellular]
   Evidence: PMID 9515184 Closed in the default model.

92. 3HIBUP_Sitr
   3-hydroxy S-ibuprofen [endoplasmic reticulum] => 3-hydroxy S-ibuprofen [cytosol] Closed in the default model.

93. release of S-3-hydroxy-ibuprofen into hepatic vein
   3-hydroxy S-ibuprofen [cytosol] => 3-hydroxy S-ibuprofen [extracellular]
   Evidence: PMID 9515184 Closed in the default model.

94. oxidation of S-3-hydroxy ibuprofen to S-carboxy ibuprofen, EC 1.14.13.-
   O2 + 3-hydroxy S-ibuprofen => H+ + H2O + S-carboxy ibuprofen  (cytosol)
   Genes: CYP2C9
   Evidence: PMID 9515184, 12296989, 9296349 Closed in the default model.

95. release of S-carboxy ibuprofen into hepatic vein
   S-carboxy ibuprofen [cytosol] => S-carboxy ibuprofen [extracellular]
   Evidence: PMID 9515184 Closed in the default model.

96. CARIBUP_Sitr
   S-carboxy ibuprofen [cytosol] => S-carboxy ibuprofen [endoplasmic reticulum] Closed in the default model.

97. glucuronidation of S-carboxy ibuprofen, EC 2.4.1.17
   UDP-glucuronate + S-carboxy ibuprofen => UDP + S-carboxy ibuprofen glucuronide  (endoplasmic reticulum)
   Genes: UGT2B7 or UGT1A9 or UGT1A3
   Evidence: PMID 9515184 Closed in the default model.

98. taurine conjugation of S-ibuprofen
   taurine + ibuprofen-CoA-S form => CoA + H+ + taurine conjugate of S-ibuprofen  (cytosol) Closed in the default model.

99. release of taurine conjugate of S-ibuprofen into hepatic vein
   taurine conjugate of S-ibuprofen [cytosol] => taurine conjugate of S-ibuprofen [extracellular]
   Evidence: PMID 9515184 Closed in the default model.

100. IBUP_Ritr
   ibuprofen-R [cytosol] => ibuprofen-R [endoplasmic reticulum] Closed in the default model.

101. oxidation of R-ibuprofen to 2-hydroxy-ibuprofen in heaptocytes, EC 1.14.13.-, 1.14.14.1
   H+ + NADPH + O2 + ibuprofen-R => H2O + NADP+ + 2-hydroxy-R-ibuprofen  (endoplasmic reticulum)
   Genes: CYP2C9 or CYP2C8 or CYP3A4 or CYP2C19
   Evidence: PMID 9296349, 18787056 Closed in the default model.

102. 2HIBUP_Ritr
   2-hydroxy-R-ibuprofen [endoplasmic reticulum] => 2-hydroxy-R-ibuprofen [cytosol] Closed in the default model.

103. release of R-2-hydroxy-ibuprofen into hepatic vein
   2-hydroxy-R-ibuprofen [cytosol] => 2-hydroxy-R-ibuprofen [extracellular]
   Evidence: PMID 9515184 Closed in the default model.

104. oxidation of R-ibuprofen to 3-hydroxy-ibuprofen in heaptocytes, EC 1.14.13.-, 1.14.14.1
   H+ + NADPH + O2 + ibuprofen-R => H2O + NADP+ + 3-hydroxy R-ibuprofen  (endoplasmic reticulum)
   Genes: CYP2C9 or CYP2C8 or CYP3A4 or CYP2C19
   Evidence: PMID 9296349, 18787056 Closed in the default model.

105. 3HIBUP_Ritr
   3-hydroxy R-ibuprofen [endoplasmic reticulum] => 3-hydroxy R-ibuprofen [cytosol] Closed in the default model.

106. release of R-3-hydroxy-ibuprofen into hepatic vein
   3-hydroxy R-ibuprofen [cytosol] => 3-hydroxy R-ibuprofen [extracellular]
   Evidence: PMID 9515184 Closed in the default model.

107. oxidation of R-3-hydroxy ibuprofen to R-carboxy ibuprofen, EC 1.14.13.-
   O2 + 3-hydroxy R-ibuprofen => H+ + H2O + R-carboxy ibuprofen  (cytosol)
   Genes: CYP2C9
   Evidence: PMID 9515184, 12296989, 9296349 Closed in the default model.

108. release of R-carboxy ibuprofen into hepatic vein
   R-carboxy ibuprofen [cytosol] => R-carboxy ibuprofen [extracellular]
   Evidence: PMID 9515184 Closed in the default model.

109. passive diffusion of ibuprofen_R
   ibuprofen-R [extracellular] => ibuprofen-R [cytosol]
   Evidence: PMID 20726987 Closed in the default model.

110. uptake of Losartan-E3174 into hepatocytes via diffusion
   Losartan-E3174/ losartan-M6 [extracellular] => Losartan-E3174/ losartan-M6 [cytosol]
   Evidence: PMID 16029066 Closed in the default model.

111. efflux of Losartan-N1-glucuronide into hepatic vein
   Losartan-N1-glucuronide [cytosol] => Losartan-N1-glucuronide [extracellular]
   Evidence: PMID 9918907, 16029066, 9518174, 1352222 Closed in the default model.

112. efflux of Losartan-M1 into hepatic vein
   Losartan-M1 [cytosol] => Losartan-M1 [extracellular]
   Evidence: PMID 9918907, 16029066, 9518174, 1352222 Closed in the default model.

113. efflux of Losartan-M2 into hepatic vein
   Losartan-M2 [cytosol] => Losartan-M2 [extracellular]
   Evidence: PMID 9918907, 16029066, 9518174, 1352222 Closed in the default model.

114. efflux of Losartan-M4 (glucuronide derivative) into hepatic vein
   Losartan-M4 (glucuronide derivative) [cytosol] => Losartan-M4 (glucuronide derivative) [extracellular]
   Evidence: PMID 9918907, 16029066, 9518174, 1352222 Closed in the default model.

115. efflux of Losartan-M5 into hepatic vein
   Losartan-M5 [cytosol] => Losartan-M5 [extracellular]
   Evidence: PMID 9918907, 16029066, 9518174, 1352222 Closed in the default model.

116. uptake of Losartan-N2-glucuronide / Losartan-M7 into hepatocytes via diffusion
   Losartan-N2-glucuronide / Losartan-M7 [extracellular] => Losartan-N2-glucuronide / Losartan-M7 [cytosol]
   Evidence: PMID 16029066 Closed in the default model.

117. efflux of N-desmethyl-rosuvastatin into bile
   ATP [cytosol] + H2O [cytosol] + N-desmethyl-rosuvastatin [cytosol] => ADP [cytosol] + H+ [cytosol] + Pi [cytosol] + N-desmethyl-rosuvastatin [extracellular]
   Genes: ABCG2

118. oxidation of nifepine to nitropyridine metabolite in hepatocytes
   NADP+ + nifedipine => H+ + NADPH + Nitropyridine metabolite of nifedipine  (cytosol)
   Evidence: PMID 3203042, 12814972, 3609112
   MetaNetX MNXR159779 Closed in the default model.

119. exit of nitropyridine metabolite of nifedipine into portal vein
   Nitropyridine metabolite of nifedipine [cytosol] <=> Nitropyridine metabolite of nifedipine [extracellular]
   Evidence: PMID 3203042

120. NFDNPYitr
   Nitropyridine metabolite of nifedipine [cytosol] <=> Nitropyridine metabolite of nifedipine [endoplasmic reticulum]

121. demethylation of nitropyridine metabolite of nifedipine in hepatocytes
   SAH + Nitropyridine metabolite of nifedipine => SAM + acid metabolite of nifedipine  (endoplasmic reticulum)
   Evidence: PMID 3203042, 12814972, 3609112

122. oxidation of acid metabolite of nifedipine in hepatocytes, EC 1.14.13.-, 1.14.14.1
   H+ + NADPH + O2 + acid metabolite of nifedipine => H2O + NADP+ + hydroxy metabolite of nifedipine  (endoplasmic reticulum)
   Genes: CYP3A5 or CYP3A4
   Evidence: PMID 3203042, 12814972, 3609112

123. NFDOHitr
   hydroxy metabolite of nifedipine [endoplasmic reticulum] <=> hydroxy metabolite of nifedipine [cytosol]

124. lactonization of hydroxy metabolite of nifedipine in hepatocytes
   H+ + hydroxy metabolite of nifedipine => H2O + lactone form of nifedipine  (cytosol)
   Evidence: PMID 3203042, 12814972, 3609112 Closed in the default model.

125. exit of lactone form of nifedipine into portal vein
   lactone form of nifedipine [cytosol] => lactone form of nifedipine [extracellular]
   Evidence: PMID 3203042 Closed in the default model.

126. exit of hydroxy metabolite of nifedipine into portal vein
   hydroxy metabolite of nifedipine [cytosol] <=> hydroxy metabolite of nifedipine [extracellular]
   Evidence: PMID 3203042

127. NFDACitr
   acid metabolite of nifedipine [endoplasmic reticulum] => acid metabolite of nifedipine [cytosol] Closed in the default model.

128. exit of acid metabolite of nifedipine into portal vein
   acid metabolite of nifedipine [cytosol] => acid metabolite of nifedipine [extracellular]
   Evidence: PMID 3203042 Closed in the default model.

129. efflux of pitavastatin-M3 into bile
   ATP [cytosol] + H2O [cytosol] + pitavastatin-M3 [cytosol] => ADP [cytosol] + H+ [cytosol] + Pi [cytosol] + pitavastatin-M3 [extracellular]
   Genes: ABCG2

130. efflux of rosuvastatin-5S-lactone into bile
   ATP [cytosol] + H2O [cytosol] + rosuvastatin-5S-lactone [cytosol] => ADP [cytosol] + H+ [cytosol] + Pi [cytosol] + rosuvastatin-5S-lactone [extracellular]
   Genes: ABCG2

131. conversion of lactone to open acid form of rosuvastatin, EC 3.1.1.81
   2 H2O + rosuvastatin-5S-lactone => 2 H+ + rosuvastatin  (cytosol)
   Genes: PON3
   Evidence: PMID 14693307, 11256847, 22108655, 11950779, 15801541 Closed in the default model.

132. efflux of rosuvastatin by BCRP from the enterocytes into lumen
   ATP [cytosol] + H2O [cytosol] + rosuvastatin [cytosol] => ADP [cytosol] + H+ [cytosol] + Pi [cytosol] + rosuvastatin [extracellular]
   Genes: ABCG2

133. exit of rosuvastatin into hepatic vein
   rosuvastatin [cytosol] <=> rosuvastatin [extracellular]
   Evidence: PMID 11256847, 14693307

134. uptake of rosuvastatin by enterocytes
   HCO3- [cytosol] + rosuvastatin [extracellular] => HCO3- [extracellular] + rosuvastatin [cytosol]
   Genes: SLCO1A2 or SLCO2B1 Closed in the default model.

135. uptake of 2-hydroxy-atorvastatin-acid into hepatocytes
   HCO3- [cytosol] + 2-hydroxy-atorvastatin-acid / ortho-hydroxy-atorvastatin acid [extracellular] <=> HCO3- [extracellular] + 2-hydroxy-atorvastatin-acid / ortho-hydroxy-atorvastatin acid [cytosol]
   Genes: SLCO1B1 or SLCO2B1

136. uptake of 4-hydroxy-atorvastatin-acid into hepatocytes
   HCO3- [cytosol] + 4-hydroxy-atorvastatin-acid / para-hydroxy-atorvastatin acid [extracellular] <=> HCO3- [extracellular] + 4-hydroxy-atorvastatin-acid / para-hydroxy-atorvastatin acid [cytosol]
   Genes: SLCO1B1 or SLCO2B1

137. uptake of 4-hydroxy-atorvastatin-lactone into hepatocytes
   HCO3- [cytosol] + 4-hydroxy-atorvastatin-lactone / para-hydroxy-atorvastatin lactone [extracellular] <=> HCO3- [extracellular] + 4-hydroxy-atorvastatin-lactone / para-hydroxy-atorvastatin lactone [cytosol]
   Genes: SLCO1B1 or SLCO2B1

138. conversion of 4-hydroxy-atorvastatin-lactone to its acid form in hepatocytes, EC 3.1.1.2
   H2O + 4-hydroxy-atorvastatin-lactone / para-hydroxy-atorvastatin lactone => H+ + 4-hydroxy-atorvastatin-acid / para-hydroxy-atorvastatin acid  (cytosol)
   Genes: PON3
   Evidence: PMID 11038166, 14531725, 11950779 Closed in the default model.

139. efflux of 4-hydroxy-atorvastatin-acid into bile
   ATP [cytosol] + H2O [cytosol] + 4-hydroxy-atorvastatin-acid / para-hydroxy-atorvastatin acid [cytosol] => ADP [cytosol] + H+ [cytosol] + Pi [cytosol] + 4-hydroxy-atorvastatin-acid / para-hydroxy-atorvastatin acid [extracellular]
   Genes: ABCC2 or ABCB1
   Evidence: PMID 17470524, 16258024 Closed in the default model.

140. efflux of 4-hydroxy-atorvastatin-acid into portal blood
   4-hydroxy-atorvastatin-acid / para-hydroxy-atorvastatin acid [cytosol] => 4-hydroxy-atorvastatin-acid / para-hydroxy-atorvastatin acid [extracellular]
   Evidence: PMID 14531725, 9804052, 12036392, 18720283 Closed in the default model.

141. conversion of 4-hydroxy-atorvastatin-lactone to its acid form in hepatocytes
   ATP + 4-hydroxy-atorvastatin-acid / para-hydroxy-atorvastatin acid => AMP + PPi + 4-hydroxy-atorvastatin-lactone / para-hydroxy-atorvastatin lactone  (cytosol)
   Evidence: PMID 11038166, 14531725, 11950779 Closed in the default model.

142. efflux of 4-hydroxy-atorvastatin-lactone into bile
   ATP [cytosol] + H2O [cytosol] + 4-hydroxy-atorvastatin-lactone / para-hydroxy-atorvastatin lactone [cytosol] => ADP [cytosol] + H+ [cytosol] + Pi [cytosol] + 4-hydroxy-atorvastatin-lactone / para-hydroxy-atorvastatin lactone [extracellular]
   Genes: ABCC2 or ABCB1
   Evidence: PMID 17470524, 16258024 Closed in the default model.

143. efflux of 4-hydroxy-atorvastatin-lactone into portal blood
   4-hydroxy-atorvastatin-lactone / para-hydroxy-atorvastatin lactone [cytosol] => 4-hydroxy-atorvastatin-lactone / para-hydroxy-atorvastatin lactone [extracellular]
   Evidence: PMID 14531725, 9804052, 12036392, 18720283 Closed in the default model.